A KEGG organism pathway
Organism: Xanthomonas citri pv. citri MN12 (Prokaryotes > Bacteria > other Gammaproteobacteria > Xanthomonas)
The steps and any description are KEGG's general ones. This genome's genes are matched to them by orthology.

[Reactions]
- 3-Hydroxy-3-(4-methylpent-3-en-1-yl)glutaryl-CoA => 7-Methyl-3-oxo-6-octenoyl-CoA. 3-Hydroxy-3-(4-methylpent-3-en-1-yl)glutaryl-CoA <=> 7-Methyl-3-oxo-6-octenoyl-CoA + Acetate (R08090, EC 4.1.3.4). Catalysed by hydroxymethylglutaryl-CoA lyase: J164_01995.
- 7-Methyl-3-oxo-6-octenoyl-CoA => 5-Methylhex-4-enoyl-CoA. 7-Methyl-3-oxo-6-octenoyl-CoA + CoA <=> 5-Methylhex-4-enoyl-CoA + Acetyl-CoA (R08091, EC 2.3.1.16). Catalysed by acetyl-CoA acyltransferase: J164_02159.
- (2E)-5-Methylhexa-2,4-dienoyl-CoA => 3-Hydroxy-5-methylhex-4-enoyl-CoA. (2E)-5-Methylhexa-2,4-dienoyl-CoA + H2O <=> 3-Hydroxy-5-methylhex-4-enoyl-CoA (R08093, EC 4.2.1.17). Catalysed by 3-hydroxyacyl-CoA dehydrogenase / enoyl-CoA hydratase / 3-hydroxybutyryl-CoA epimerase: J164_01458.
- 3-Hydroxy-5-methylhex-4-enoyl-CoA => 5-Methyl-3-oxo-4-hexenoyl-CoA. 3-Hydroxy-5-methylhex-4-enoyl-CoA + NAD+ <=> 5-Methyl-3-oxo-4-hexenoyl-CoA + NADH + H+ (R08094, EC 1.1.1.35). Catalysed by 3-hydroxyacyl-CoA dehydrogenase / enoyl-CoA hydratase / 3-hydroxybutyryl-CoA epimerase: J164_01458.
- 5-Methyl-3-oxo-4-hexenoyl-CoA => 3-Methylcrotonyl-CoA. 5-Methyl-3-oxo-4-hexenoyl-CoA + CoA <=> 3-Methylcrotonyl-CoA + Acetyl-CoA (R08095, EC 2.3.1.16). Catalysed by acetyl-CoA acyltransferase: J164_02159.
- cis-2-Methyl-5-isopropylhexa-2,5-dienoyl-CoA => 3-Hydroxy-2,6-dimethyl-5-methylene-heptanoyl-CoA. cis-2-Methyl-5-isopropylhexa-2,5-dienoyl-CoA + H2O <=> 3-Hydroxy-2,6-dimethyl-5-methylene-heptanoyl-CoA (R06411, EC 4.2.1.17). Catalysed by 3-hydroxyacyl-CoA dehydrogenase / enoyl-CoA hydratase / 3-hydroxybutyryl-CoA epimerase: J164_01458.
- trans-2-Methyl-5-isopropylhexa-2,5-dienoyl-CoA => 3-Hydroxy-2,6-dimethyl-5-methylene-heptanoyl-CoA. trans-2-Methyl-5-isopropylhexa-2,5-dienoyl-CoA + H2O <=> 3-Hydroxy-2,6-dimethyl-5-methylene-heptanoyl-CoA (R06412, EC 4.2.1.17). Catalysed by 3-hydroxyacyl-CoA dehydrogenase / enoyl-CoA hydratase / 3-hydroxybutyryl-CoA epimerase: J164_01458.
- Links (R)-(+)-Citronellal and Citronellate. (R)-(+)-Citronellal + NAD+ + H2O <=> Citronellate + NADH + H+ (R08087, EC 1.2.1.-). Catalysed by citronellol/citronellal dehydrogenase: J164_03591.
- Links (S)-(-)-Citronellal and Citronellate. (S)-(-)-Citronellal + NAD+ + H2O <=> Citronellate + NADH + H+ (R08096, EC 1.2.1.-). Catalysed by citronellol/citronellal dehydrogenase: J164_03591.
- Links beta-Citronellol and (R)-(+)-Citronellal. beta-Citronellol + NAD+ <=> (R)-(+)-Citronellal + NADH + H+ (R10125, EC 1.1.1.-). Catalysed by citronellol/citronellal dehydrogenase: J164_03591.
- Links (-)-Citronellol and (S)-(-)-Citronellal. (-)-Citronellol + NAD+ <=> (S)-(-)-Citronellal + NADH + H+ (R10126, EC 1.1.1.-). Catalysed by citronellol/citronellal dehydrogenase: J164_03591.

[Compounds on the reference map, across all species]
Acetyl-CoA; 2-Methylpropanoyl-CoA; (+)-Camphor; (-)-Camphor; 3-(4-Methylpent-3-en-1-yl)pent-2-enedioyl-CoA; Geranial; Geraniol; Geranoyl-CoA; alpha-Pinene-oxide; 5-Oxo-1,2-campholide; (+)-Bornane-2,5-dione; 3-Methylcrotonyl-CoA; (+)-exo-5-Hydroxycamphor; (Z)-2-Methyl-5-isopropylhexa-2,5-dienal; 3-Hydroxy-3-(4-methylpent-3-en-1-yl)glutaryl-CoA; [(1R)-2,2,3-Trimethyl-5-oxocyclopent-3-enyl]acetyl-CoA; cis-Citral; (R)-(+)-Citronellal; beta-Citronellol; Nerol; alpha-Pinene; Pinocarvone; (S)-(-)-Citronellal; (-)-Citronellol; Myrtenol; Myrtenal; Myrtenic acid; Pinocarveol; trans-2-Methyl-5-isopropylhexa-2,5-dienal; trans-2-Methyl-5-isopropylhexa-2,5-dienoic acid; cis-2-Methyl-5-isopropylhexa-2,5-dienoic acid; trans-2-Methyl-5-isopropylhexa-2,5-dienoyl-CoA; cis-2-Methyl-5-isopropylhexa-2,5-dienoyl-CoA; 3-Hydroxy-2,6-dimethyl-5-methylene-heptanoyl-CoA; 2,6-Dimethyl-5-methylene-3-oxo-heptanoyl-CoA; 3-Isopropylbut-3-enoyl-CoA; 3-Isopropyl-3-butenoic acid; Geranic acid; Citronellate; Citronellyl-CoA; trans-Geranyl-CoA; 7-Methyl-3-oxo-6-octenoyl-CoA; (2E)-5-Methylhexa-2,4-dienoyl-CoA; 3-Hydroxy-5-methylhex-4-enoyl-CoA; 5-Methylhex-4-enoyl-CoA; 5-Methyl-3-oxo-4-hexenoyl-CoA; [(1R)-2,2,3-Trimethyl-5-oxocyclopent-3-enyl]acetate; Bornane-2,6-dione; [(2R)-3,3,4-Trimethyl-6-oxo-3,6-dihydro-1H-pyran-2-yl]acetyl-CoA; (+)-6-exo-Hydroxycamphor; (+)-6-endo-Hydroxycamphor; [(1S)-4-Hydroxy-2,2,3-trimethylcyclopent-3-enyl]acetate; (-)-Bornane-2,5-dione; (-)-5-Oxo-1,2-campholide; (-)-3-exo-Hydroxycamphor

This pathway is Pinene, camphor and geraniol degradation - Xanthomonas citri pv. citri MN12.
KEGG pathway xcm00907
Class: Metabolism > Metabolism of terpenoids and polyketides

[Related pathways]
- Valine, leucine and isoleucine degradation
